Inositol phosphate metabolism in Bacteroides ovatus SD CC 2a
Subsystem of AGORA2 Bacteroides ovatus SD CC 2a, a genome-scale metabolic model of Bacteroides ovatus SD CC 2a, version 2.01. It holds 5 reactions and 5 genes.

1. Myo-inositol-1-phosphate isomerase, EC 5.5.1.4
   1D-myo-inositol 1-phosphate(2-) ⇌ D-Glucose 6-phosphate  (cytosol)
   Genes: 702444.3.peg.1891

2. Myo-Inositol 1-Phosphatase, EC 3.1.3.25
   H2O + 1D-myo-inositol 1-phosphate(2-) → myo-inositol + phosphate  (cytosol)
   Genes: 702444.3.peg.4857

3. inositol 2 dehydrogenase, EC 1.1.1.18
   myo-inositol + NAD+ → 2-Inosose + H+ + NADH  (cytosol)
   Genes: 702444.3.peg.1682 or (702444.3.peg.3913 and 702444.3.peg.3914)

4. Myo-Inositol 3-Phosphatase, EC 3.1.3.25
   H2O + 1D-myo-inositol 3-phosphate(2-) → myo-inositol + phosphate  (cytosol)
   Genes: 702444.3.peg.4857

5. Myo-Inositol 4-Phosphatase, EC 3.1.3.25
   H2O + 1D-myo-inositol 4-phosphate(2-) → myo-inositol + phosphate  (cytosol)
   Genes: 702444.3.peg.4857

Genes: 702444.3.peg.1682, 702444.3.peg.3913, 702444.3.peg.3914, 702444.3.peg.1891, 702444.3.peg.4857